NAcetModel (HelgeMonsson/MasterThesis): Nitrogen metabolism
Organism: Escherichia coli str. K-12 substr. MG1655
17 reactions and 19 genes.
The model file names no subsystems; reactions are grouped by the subsystem or pathway that their identifiers have in BiGG, VMH, KEGG or MetaCyc, so a group may be only a fragment of its pathway.

1. 4-(2-Aminoethyl)-1,2-benzenediol:oxygen oxidoreductase(deaminating)(flavin-containing) (42A12BOOXpp), EC 1.4.3.21, 1.4.3.4, 1.4.9.2
   Dopamine + H2O + O2 => 3,4-Dihydroxyphenylacetaldehyde + Hydrogen peroxide + Ammonium  (periplasm)
   Genes: tynA [b1386]

2. Allantoinase (ALLTN), EC 3.5.2.5
   Allantoin + H2O => Allantoate + H+  (cytosol)
   Genes: allB [b0512]

3. Allantoate amidinohydrolase (ALLTAMH2)
   Allantoate + H2O + 2 H+ => CO2 + Ammonium + S-ureidoglycine  (cytosol)
   Genes: allC [b0516]

4. Ureidoglycine aminohydrolase (UGCIAMH)
   H2O + S-ureidoglycine => Ammonium + (-)-Ureidoglycolate  (cytosol)
   Genes: allE [b0515]

5. Ureidoglycolate hydrolase (UGLYCH), EC 3.5.1.116, 3.5.3.19
   H2O + 2 H+ + (-)-Ureidoglycolate => CO2 + Glyoxylate + 2 Ammonium  (cytosol)
   Genes: allA [b0505]

6. Carbamate kinase (CBMKr), EC 2.7.2.2
   ATP + CO2 + Ammonium <=> ADP + Carbamoyl phosphate + 2 H+  (cytosol)
   Genes: ybcF [b0521]

7. Cyanate aminohydrolase (CYNTAH), EC 4.2.1.104
   Cyanate + 3 H+ + Bicarbonate => 2 CO2 + Ammonium  (cytosol)
   Genes: cynS [b0340]

8. NADH:flavorubredoxin oxidoreductase (NHFRBO), EC 1.7.1.14
   H+ + NADH + 2 Nitric oxide => H2O + Nitrous oxide + NAD+  (cytosol)
   Genes: norW [b2711] and norV [b2710]

9. Nitrate reductase (Ubiquinol-8) (NO3R1bpp)
   Nitrate [periplasm] + Ubiquinol-8 [cytosol] => H2O [periplasm] + Nitrite [periplasm] + Ubiquinone-8 [cytosol]
   Genes: napG [b2205] and napC [b2202] and napH [b2204] and napA [b2206] and napB [b2203]

10. Nitrite Reductase (Ubiquinole-8, periplasm) (NTRIR3pp)
   2 H+ [periplasm] + Nitrite [periplasm] + 3 Ubiquinol-8 [cytosol] => 2 H2O [periplasm] + Ammonium [periplasm] + 3 Ubiquinone-8 [cytosol]
   Genes: nrfA [b4070] and nrfB [b4071] and nrfC [b4072] and nrfD [b4073]

11. Nitrite Reductase (Menaquinole-8, periplasm) (NTRIR4pp)
   2 H+ [periplasm] + 3 Menaquinol 8 [cytosol] + Nitrite [periplasm] => 2 H2O [periplasm] + 3 Menaquinone 8 [cytosol] + Ammonium [periplasm]
   Genes: nrfA [b4070] and nrfB [b4071] and nrfC [b4072] and nrfD [b4073]

12. Nitrate reductase (Menaquinol-8) (periplasm) (NO3R2bpp), EC 1.7.99.4
   Menaquinol 8 [cytosol] + Nitrate [periplasm] => H2O [periplasm] + Menaquinone 8 [cytosol] + Nitrite [periplasm]
   Genes: napA [b2206] and napB [b2203] and napC [b2202]

13. Nitric oxide dioxygenase (NODOx), EC 1.14.12.17
   NADH + 2 Nitric oxide + 2 O2 => H+ + NAD+ + 2 Nitrate  (cytosol)
   Genes: hmp [b2552]

14. Nitric oxide dioxygenase (NODOy), EC 1.14.12.17
   NADPH + 2 Nitric oxide + 2 O2 => H+ + NADP+ + 2 Nitrate  (cytosol)
   Genes: hmp [b2552]

15. Oxamate transcarbamoylase (OXAMTC), EC 2.1.3.5
   Oxalureate + Phosphate => Carbamoyl phosphate + Oxamate  (cytosol)

16. Phenethylamine oxidase (PEAMNOpp), EC 1.4.3.21, 1.4.3.22, 1.4.3.4
   H2O + O2 + Phenethylamine => Hydrogen peroxide + Ammonium + Phenylacetaldehyde  (periplasm)
   Genes: tynA [b1386]

17. Tyramine:oxygen oxidoreductase(deaminating)(flavin-containing) (periplasm) (TYROXDApp), EC 1.4.3.21, 1.4.3.22, 1.4.3.4
   H2O + O2 + Tyramine => 4-Hydroxyphenylacetaldehyde + Hydrogen peroxide + Ammonium  (periplasm)
   Genes: tynA [b1386]

Genes: tynA, allC, allB, ybcF, cynS, norW, norV, napG, napC, napH, napA, napB, hmp, nrfA, nrfB, nrfC, nrfD, allE, allA